Reactions with no subsystem in Saccharomyces cerevisiae S288C (part 45 of 128)
Subsystem of modelSCE_Glucoseoxidase (edkerk/pcSecYeastSpecies), a genome-scale metabolic model of Saccharomyces cerevisiae S288C. It holds 21269 reactions and 874 genes.

- H2O + GTP + YPL234C → H+ + phosphate + GDP + YPL234C_COP_coated in the endoplasmic reticulum. YPL234C_COPII_TransM_ERGL1B_sec_Sec12p_Sar1p_Sec23p_Sec24p_Bet1p_Bos1p_complex Pre budding complex forming for soluble proteins, no gene assigned.
- YPL234C → YPL234C_mature in the Golgi. YPL234C Mature, no gene assigned.
- YPL244C_misfolding → YPL244C_subunit in the cytoplasm. YPL244C_degradation_misfolding_c, no gene assigned.
- 413 H2O + 413 ATP + YPL244C_subunit → 413 H+ + 413 phosphate + 6 L-glutamate + 17 L-methionine + 18 L-alanine + 15 L-glutamine + 413 ADP + 9 L-aspartate + 21 L-glycine + 6 L-arginine + 14 L-asparagine + 22 L-serine + 4 L-cysteine + 4 L-histidine + 22 L-isoleucine + 10 L-proline + 19 L-threonine + 9 L-tryptophan + 10 L-tyrosine + 42 L-leucine + 29 L-lysine + 19 L-phenylalanine + 23 L-valine in the cytoplasm. r_YPL244C_subunit_degradation, no gene assigned.
- GDP-alpha-D-mannose + YPL244C_M8 → GDP + YPL244C_M8_GNG_G1 in the Golgi. YPL244C M8 GLNG Golgi N linked glycosylation I sec Och1p complex, no gene assigned.
- 9 GDP-alpha-D-mannose + YPL244C_M8_GNG_G1 → 9 GDP + YPL244C_M8_GNG_G2 in the Golgi. YPL244C M8 GLNG Golgi N linked glycosylation II sec MPOLI complex, no gene assigned.
- 30 GDP-alpha-D-mannose + YPL244C_M8_GNG_G2 → 30 GDP + YPL244C_M8_GNG_G3 in the Golgi. YPL244C M8 GLNG Golgi N linked glycosylation III sec MPoLII complex, no gene assigned.
- GDP-alpha-D-mannose + YPL244C_M8_GNG_G3 → GDP + YPL244C_M8_GNG_G4 in the Golgi. YPL244C M8 GLNG Golgi N linked glycosylation II sec Mnn1p Mnn2p Mnn5p complex, no gene assigned.
- YPL244C_M8_GNG_G4 → YPL244C_M8_GNG_G4_mature in the Golgi. YPL244C_M8_GNG_G4 Mature, no gene assigned.
- YPL252C_peptide → YPL252C_folding in the mitochondrion. YPL252C folding into m, no gene assigned.
- YPL252C_folding → YPL252C_misfolding in the mitochondrion. YPL252C Misfolding, no gene assigned.
- YPL252C_misfolding → YPL252C_subunit in the mitochondrion. YPL252C Misfolding, no gene assigned.
- 15 H2O + 15 ATP + YPL265W → 15 H+ + 15 phosphate + 15 ADP + YPL265W_misf in the endoplasmic reticulum. YPL265W ERAD misfold sec Kar2p complex, no gene assigned.
- YPL265W_misf → YPL265W_misf_G1 in the endoplasmic reticulum. YPL265W_ERAD2B, no gene assigned.
- YPL265W_misf_G1 → YPL265W_misf_G2 in the endoplasmic reticulum. YPL265W_ER no real function3, no gene assigned.
- YPL265W_misf_G2 → YPL265W_misf_G3 in the endoplasmic reticulum. YPL265W_ER no real function4, no gene assigned.
- YPL265W_misf_G3 → YPL265W_misf_G4 in the endoplasmic reticulum. YPL265W_GPImisfoldII, no gene assigned.
- YPL265W_misf_G4 → YPL265W_misf_G5 in the endoplasmic reticulum. YPL265W_Survaliancecplx formation of misfoled protein_Yos9p_Hrd3p_Hrd1p_Usa1p_Der1p, no gene assigned.
- YPL265W_misf → YPL265W_misf2 in the endoplasmic reticulum. YPL265W_cycle_accumulation, no gene assigned.
- 150 H2O + 150 ATP + YPL265W_misf2 → 150 H+ + 150 phosphate + 150 ADP + YPL265W_misfolding_acc in the endoplasmic reticulum. YPL265W cycle accumulation sec acc kar2p complex, no gene assigned.
- YPL265W_misf_G6 → YPL265W_misfolding in the cytoplasm. YPL265W ERAD sec Dsk2p Rad23p Uba1p complex, no gene assigned.
- YPL265W_misfolding → YPL265W_subunit in the cytoplasm. YPL265W_degradation_misfolding_c, no gene assigned.
- 790 H2O + 790 ATP + YPL265W_subunit → 790 H+ + 790 phosphate + 23 L-glutamate + 17 L-methionine + 45 L-alanine + 8 L-glutamine + 790 ADP + 25 L-aspartate + 46 L-glycine + 22 L-arginine + 25 L-asparagine + 49 L-serine + 9 L-cysteine + 5 L-histidine + 49 L-isoleucine + 23 L-proline + 29 L-threonine + 8 L-tryptophan + 37 L-tyrosine + 57 L-leucine + 39 L-lysine + 46 L-phenylalanine + 47 L-valine in the cytoplasm. r_YPL265W_subunit_degradation, no gene assigned.
- H2O + GTP + YPL265W → H+ + phosphate + GDP + YPL265W_COP_coated in the endoplasmic reticulum. YPL265W_COPII_TransM_ERGL1B_sec_Sec12p_Sar1p_Sec23p_Sec24p_Bet1p_Bos1p_complex Pre budding complex forming for soluble proteins, no gene assigned.
- YPL265W → YPL265W_mature in the Golgi. YPL265W Mature, no gene assigned.
- YPL268W_peptide → YPL268W_folding in the nucleus. YPL268W folding into n, no gene assigned.
- YPL268W_folding → YPL268W_misfolding in the nucleus. YPL268W Misfolding, no gene assigned.
- YPL268W_misfolding → YPL268W_subunit in the nucleus. YPL268W Misfolding, no gene assigned.
- YPL271W_peptide → YPL271W_folding in the mitochondrion. YPL271W folding into m, no gene assigned.
- YPL271W_folding → YPL271W_misfolding in the mitochondrion. YPL271W Misfolding, no gene assigned.
- YPL271W_misfolding → YPL271W_subunit in the mitochondrion. YPL271W Misfolding, no gene assigned.
- YPL274W_misfolding → YPL274W_subunit in the cytoplasm. YPL274W_degradation_misfolding_c, no gene assigned.
- 763 H2O + 763 ATP + YPL274W_subunit → 763 H+ + 763 phosphate + 28 L-glutamate + 12 L-methionine + 50 L-alanine + 16 L-glutamine + 763 ADP + 16 L-aspartate + 46 L-glycine + 21 L-arginine + 21 L-asparagine + 62 L-serine + 15 L-cysteine + 6 L-histidine + 54 L-isoleucine + 19 L-proline + 26 L-threonine + 10 L-tryptophan + 22 L-tyrosine + 53 L-leucine + 26 L-lysine + 41 L-phenylalanine + 44 L-valine in the cytoplasm. r_YPL274W_subunit_degradation, no gene assigned.
- 2 GDP-alpha-D-mannose + YPL274W_M8 → 2 GDP + YPL274W_M8_GNG_G1 in the Golgi. YPL274W M8 GLNG Golgi N linked glycosylation I sec Och1p complex, no gene assigned.
- 18 GDP-alpha-D-mannose + YPL274W_M8_GNG_G1 → 18 GDP + YPL274W_M8_GNG_G2 in the Golgi. YPL274W M8 GLNG Golgi N linked glycosylation II sec MPOLI complex, no gene assigned.
- 60 GDP-alpha-D-mannose + YPL274W_M8_GNG_G2 → 60 GDP + YPL274W_M8_GNG_G3 in the Golgi. YPL274W M8 GLNG Golgi N linked glycosylation III sec MPoLII complex, no gene assigned.
- 2 GDP-alpha-D-mannose + YPL274W_M8_GNG_G3 → 2 GDP + YPL274W_M8_GNG_G4 in the Golgi. YPL274W M8 GLNG Golgi N linked glycosylation II sec Mnn1p Mnn2p Mnn5p complex, no gene assigned.
- YPL274W_M8_GNG_G4 → YPL274W_M8_GNG_G4_mature in the Golgi. YPL274W_M8_GNG_G4 Mature, no gene assigned.
- YPR001W_peptide → YPR001W_folding in the mitochondrion. YPR001W folding into m, no gene assigned.
- YPR001W_folding → YPR001W_misfolding in the mitochondrion. YPR001W Misfolding, no gene assigned.
- YPR001W_misfolding → YPR001W_subunit in the mitochondrion. YPR001W Misfolding, no gene assigned.
- 19 H2O + 19 ATP + YPR003C → 19 H+ + 19 phosphate + 19 ADP + YPR003C_misf in the endoplasmic reticulum. YPR003C ERAD misfold sec Kar2p complex, no gene assigned.
- YPR003C_misf → YPR003C_misf_G1 in the endoplasmic reticulum. YPR003C_ERAD2B, no gene assigned.
- YPR003C_misf_G1 → YPR003C_misf_G2 in the endoplasmic reticulum. YPR003C_ER no real function3, no gene assigned.
- YPR003C_misf_G2 → YPR003C_misf_G3 in the endoplasmic reticulum. YPR003C_ER no real function4, no gene assigned.
- YPR003C_misf_G3 → YPR003C_misf_G4 in the endoplasmic reticulum. YPR003C_GPImisfoldII, no gene assigned.
- YPR003C_misf_G4 → YPR003C_misf_G5 in the endoplasmic reticulum. YPR003C sec Cue1p Ubc6p Ubc7p Hrd1p Hrd3p Der1p complex, no gene assigned.
- YPR003C_misf_G4 → YPR003C_misf_G5 in the endoplasmic reticulum. YPR003C_ERADM2_sec_Cue1p_Ubc6p_Ubc7p_Doa10p_complex, no gene assigned.
- YPR003C_misf → YPR003C_misf2 in the endoplasmic reticulum. YPR003C_cycle_accumulation, no gene assigned.
- 190 H2O + 190 ATP + YPR003C_misf2 → 190 H+ + 190 phosphate + 190 ADP + YPR003C_misfolding_acc in the endoplasmic reticulum. YPR003C cycle accumulation sec acc kar2p complex, no gene assigned.
- YPR003C_misf_G6 → YPR003C_misfolding in the cytoplasm. YPR003C ERAD sec Dsk2p Rad23p Uba1p complex, no gene assigned.
- YPR003C_misfolding → YPR003C_subunit in the cytoplasm. YPR003C_degradation_misfolding_c, no gene assigned.
- 980 H2O + 980 ATP + YPR003C_subunit → 980 H+ + 980 phosphate + 30 L-glutamate + 20 L-methionine + 38 L-alanine + 12 L-glutamine + 980 ADP + 31 L-aspartate + 47 L-glycine + 34 L-arginine + 53 L-asparagine + 85 L-serine + 11 L-cysteine + 11 L-histidine + 70 L-isoleucine + 30 L-proline + 49 L-threonine + 2 L-tryptophan + 27 L-tyrosine + 75 L-leucine + 33 L-lysine + 46 L-phenylalanine + 51 L-valine in the cytoplasm. r_YPR003C_subunit_degradation, no gene assigned.
- H2O + GTP + YPR003C → H+ + phosphate + GDP + YPR003C_COP_coated in the endoplasmic reticulum. YPR003C_COPII_TransM_ERGL1B_sec_Sec12p_Sar1p_Sec23p_Sec24p_Bet1p_Bos1p_complex Pre budding complex forming for soluble proteins, no gene assigned.
- YPR003C → YPR003C_mature in the Golgi. YPR003C Mature, no gene assigned.
- YPR006C_peptide → YPR006C_folding in the mitochondrion. YPR006C folding into m, no gene assigned.
- YPR006C_folding → YPR006C_misfolding in the mitochondrion. YPR006C Misfolding, no gene assigned.
- YPR006C_misfolding → YPR006C_subunit in the mitochondrion. YPR006C Misfolding, no gene assigned.
- YPR011C_peptide → YPR011C_folding in the mitochondrion. YPR011C folding into m, no gene assigned.
- YPR011C_folding → YPR011C_misfolding in the mitochondrion. YPR011C Misfolding, no gene assigned.
- YPR011C_misfolding → YPR011C_subunit in the mitochondrion. YPR011C Misfolding, no gene assigned.
- YPR020W_peptide → YPR020W_folding in the mitochondrion. YPR020W folding into m, no gene assigned.
- YPR020W_folding → YPR020W_misfolding in the mitochondrion. YPR020W Misfolding, no gene assigned.
- YPR020W_misfolding → YPR020W_subunit in the mitochondrion. YPR020W Misfolding, no gene assigned.
- YPR021C_peptide → YPR021C_folding in the mitochondrion. YPR021C folding into m, no gene assigned.
- YPR021C_folding → YPR021C_misfolding in the mitochondrion. YPR021C Misfolding, no gene assigned.
- YPR021C_misfolding → YPR021C_subunit in the mitochondrion. YPR021C Misfolding, no gene assigned.
- YPR026W_misfolding → YPR026W_subunit in the cytoplasm. YPR026W_degradation_misfolding_c, no gene assigned.
- 1547 H2O + 1547 ATP + YPR026W_subunit → 1547 H+ + 1547 phosphate + 57 L-glutamate + 21 L-methionine + 66 L-alanine + 37 L-glutamine + 1547 ADP + 84 L-aspartate + 66 L-glycine + 42 L-arginine + 108 L-asparagine + 102 L-serine + 5 L-cysteine + 27 L-histidine + 85 L-isoleucine + 57 L-proline + 64 L-threonine + 17 L-tryptophan + 64 L-tyrosine + 118 L-leucine + 60 L-lysine + 48 L-phenylalanine + 63 L-valine in the cytoplasm. r_YPR026W_subunit_degradation, no gene assigned.
- 28 GDP-alpha-D-mannose + YPR026W_M8 → 28 GDP + YPR026W_M8_GNG_G1 in the Golgi. YPR026W M8 GLNG Golgi N linked glycosylation I sec Och1p complex, no gene assigned.
- 252 GDP-alpha-D-mannose + YPR026W_M8_GNG_G1 → 252 GDP + YPR026W_M8_GNG_G2 in the Golgi. YPR026W M8 GLNG Golgi N linked glycosylation II sec MPOLI complex, no gene assigned.
- 840 GDP-alpha-D-mannose + YPR026W_M8_GNG_G2 → 840 GDP + YPR026W_M8_GNG_G3 in the Golgi. YPR026W M8 GLNG Golgi N linked glycosylation III sec MPoLII complex, no gene assigned.
- 28 GDP-alpha-D-mannose + YPR026W_M8_GNG_G3 → 28 GDP + YPR026W_M8_GNG_G4 in the Golgi. YPR026W M8 GLNG Golgi N linked glycosylation II sec Mnn1p Mnn2p Mnn5p complex, no gene assigned.
- YPR026W_M8_GNG_G4 → YPR026W_M8_GNG_G4_mature in the Golgi. YPR026W_M8_GNG_G4 Mature, no gene assigned.
- 12 H2O + 12 ATP + YPR036W → 12 H+ + 12 phosphate + 12 ADP + YPR036W_misf in the endoplasmic reticulum. YPR036W ERAD misfold sec Kar2p complex, no gene assigned.
- YPR036W_misf → YPR036W_misf_G1 in the endoplasmic reticulum. YPR036W_ERAD2B, no gene assigned.
- YPR036W_misf_G1 → YPR036W_misf_G2 in the endoplasmic reticulum. YPR036W_ER no real function3, no gene assigned.
- YPR036W_misf_G2 → YPR036W_misf_G3 in the endoplasmic reticulum. YPR036W_ER no real function4, no gene assigned.
- YPR036W_misf_G3 → YPR036W_misf_G4 in the endoplasmic reticulum. YPR036W_GPImisfoldII, no gene assigned.
- YPR036W_misf_G4 → YPR036W_misf_G5 in the endoplasmic reticulum. YPR036W_Survaliancecplx formation of misfoled protein_Yos9p_Hrd3p_Hrd1p_Usa1p_Der1p, no gene assigned.
- YPR036W_misf → YPR036W_misf2 in the endoplasmic reticulum. YPR036W_cycle_accumulation, no gene assigned.
- 120 H2O + 120 ATP + YPR036W_misf2 → 120 H+ + 120 phosphate + 120 ADP + YPR036W_misfolding_acc in the endoplasmic reticulum. YPR036W cycle accumulation sec acc kar2p complex, no gene assigned.
- YPR036W_misf_G6 → YPR036W_misfolding in the cytoplasm. YPR036W ERAD sec Dsk2p Rad23p Uba1p complex, no gene assigned.
- YPR036W_misfolding → YPR036W_subunit in the cytoplasm. YPR036W_degradation_misfolding_c, no gene assigned.
- 621 H2O + 621 ATP + YPR036W_subunit → 621 H+ + 621 phosphate + 32 L-glutamate + 6 L-methionine + 23 L-alanine + 25 L-glutamine + 621 ADP + 31 L-aspartate + 16 L-glycine + 15 L-arginine + 29 L-asparagine + 38 L-serine + 7 L-cysteine + 11 L-histidine + 40 L-isoleucine + 9 L-proline + 21 L-threonine + 5 L-tryptophan + 11 L-tyrosine + 70 L-leucine + 41 L-lysine + 17 L-phenylalanine + 32 L-valine in the cytoplasm. r_YPR036W_subunit_degradation, no gene assigned.
- H2O + GTP + YPR036W → H+ + phosphate + GDP + YPR036W_COP_coated in the endoplasmic reticulum. YPR036W_s_COPII_normal_ERGL1A_sec_Sec12p_Sar1p_Sec23p_Sec24p_Erv29p_Bet1p_Bos1p_complex Pre budding complex forming for soluble proteins, no gene assigned.
- YPR036W → YPR036W_mature in the Golgi. YPR036W Mature, no gene assigned.
- YPR047W_peptide → YPR047W_folding in the mitochondrion. YPR047W folding into m, no gene assigned.
- YPR047W_folding → YPR047W_misfolding in the mitochondrion. YPR047W Misfolding, no gene assigned.
- YPR047W_misfolding → YPR047W_subunit in the mitochondrion. YPR047W Misfolding, no gene assigned.
- YPR058W_peptide → YPR058W_folding in the mitochondrion. YPR058W folding into m, no gene assigned.
- YPR058W_folding → YPR058W_misfolding in the mitochondrion. YPR058W Misfolding, no gene assigned.
- YPR058W_misfolding → YPR058W_subunit in the mitochondrion. YPR058W Misfolding, no gene assigned.
- YPR060C_peptide → YPR060C_folding in the nucleus. YPR060C folding into n, no gene assigned.
- YPR060C_folding → YPR060C_misfolding in the nucleus. YPR060C Misfolding, no gene assigned.
- YPR060C_misfolding → YPR060C_subunit in the nucleus. YPR060C Misfolding, no gene assigned.
- YPR062W_peptide → YPR062W_folding in the nucleus. YPR062W folding into n, no gene assigned.
- YPR062W_folding → YPR062W_misfolding in the nucleus. YPR062W Misfolding, no gene assigned.
- YPR062W_misfolding → YPR062W_subunit in the nucleus. YPR062W Misfolding, no gene assigned.
- YPR069C_peptide → YPR069C_folding in the nucleus. YPR069C folding into n, no gene assigned.
- YPR069C_folding → YPR069C_misfolding in the nucleus. YPR069C Misfolding, no gene assigned.
- YPR069C_misfolding → YPR069C_subunit in the nucleus. YPR069C Misfolding, no gene assigned.
- YPR113W_peptide → YPR113W_folding in the mitochondrion. YPR113W folding into m, no gene assigned.
- YPR113W_folding → YPR113W_misfolding in the mitochondrion. YPR113W Misfolding, no gene assigned.
- YPR113W_misfolding → YPR113W_subunit in the mitochondrion. YPR113W Misfolding, no gene assigned.
- 14 H2O + 14 ATP + YPR121W → 14 H+ + 14 phosphate + 14 ADP + YPR121W_misf in the endoplasmic reticulum. YPR121W ERAD misfold sec Kar2p complex, no gene assigned.
- YPR121W_misf → YPR121W_misf_G1 in the endoplasmic reticulum. YPR121W_ERAD2B, no gene assigned.
- YPR121W_misf_G1 → YPR121W_misf_G2 in the endoplasmic reticulum. YPR121W_ER no real function3, no gene assigned.
- YPR121W_misf_G2 → YPR121W_misf_G3 in the endoplasmic reticulum. YPR121W_ER no real function4, no gene assigned.
- YPR121W_misf_G3 → YPR121W_misf_G4 in the endoplasmic reticulum. YPR121W_GPImisfoldII, no gene assigned.
- YPR121W_misf_G4 → YPR121W_misf_G5 in the endoplasmic reticulum. YPR121W_Survaliancecplx formation of misfoled protein_Yos9p_Hrd3p_Hrd1p_Usa1p_Der1p, no gene assigned.
- YPR121W_misf → YPR121W_misf2 in the endoplasmic reticulum. YPR121W_cycle_accumulation, no gene assigned.
- 140 H2O + 140 ATP + YPR121W_misf2 → 140 H+ + 140 phosphate + 140 ADP + YPR121W_misfolding_acc in the endoplasmic reticulum. YPR121W cycle accumulation sec acc kar2p complex, no gene assigned.
- YPR121W_misf_G6 → YPR121W_misfolding in the cytoplasm. YPR121W ERAD sec Dsk2p Rad23p Uba1p complex, no gene assigned.
- YPR121W_misfolding → YPR121W_subunit in the cytoplasm. YPR121W_degradation_misfolding_c, no gene assigned.
- 718 H2O + 718 ATP + YPR121W_subunit → 718 H+ + 718 phosphate + 36 L-glutamate + 12 L-methionine + 41 L-alanine + 16 L-glutamine + 718 ADP + 34 L-aspartate + 33 L-glycine + 20 L-arginine + 24 L-asparagine + 33 L-serine + 20 L-cysteine + 11 L-histidine + 41 L-isoleucine + 26 L-proline + 35 L-threonine + 4 L-tryptophan + 22 L-tyrosine + 49 L-leucine + 38 L-lysine + 16 L-phenylalanine + 43 L-valine in the cytoplasm. r_YPR121W_subunit_degradation, no gene assigned.
- H2O + GTP + YPR121W → H+ + phosphate + GDP + YPR121W_COP_coated in the endoplasmic reticulum. YPR121W_s_COPII_normal_ERGL1A_sec_Sec12p_Sar1p_Sec23p_Sec24p_Erv29p_Bet1p_Bos1p_complex Pre budding complex forming for soluble proteins, no gene assigned.
- YPR121W → YPR121W_mature in the Golgi. YPR121W Mature, no gene assigned.
- 12 H2O + 12 ATP + YPR138C → 12 H+ + 12 phosphate + 12 ADP + YPR138C_misf in the endoplasmic reticulum. YPR138C ERAD misfold sec Kar2p complex, no gene assigned.
- YPR138C_misf → YPR138C_misf_G1 in the endoplasmic reticulum. YPR138C_ERAD2B, no gene assigned.
- YPR138C_misf_G1 → YPR138C_misf_G2 in the endoplasmic reticulum. YPR138C_ER no real function3, no gene assigned.
- YPR138C_misf_G2 → YPR138C_misf_G3 in the endoplasmic reticulum. YPR138C_ER no real function4, no gene assigned.
- YPR138C_misf_G3 → YPR138C_misf_G4 in the endoplasmic reticulum. YPR138C_GPImisfoldII, no gene assigned.
- YPR138C_misf_G4 → YPR138C_misf_G5 in the endoplasmic reticulum. YPR138C_Survaliancecplx formation of misfoled protein_Yos9p_Hrd3p_Hrd1p_Usa1p_Der1p, no gene assigned.
- YPR138C_misf → YPR138C_misf2 in the endoplasmic reticulum. YPR138C_cycle_accumulation, no gene assigned.
- 120 H2O + 120 ATP + YPR138C_misf2 → 120 H+ + 120 phosphate + 120 ADP + YPR138C_misfolding_acc in the endoplasmic reticulum. YPR138C cycle accumulation sec acc kar2p complex, no gene assigned.
- YPR138C_misf_G6 → YPR138C_misfolding in the cytoplasm. YPR138C ERAD sec Dsk2p Rad23p Uba1p complex, no gene assigned.
- YPR138C_misfolding → YPR138C_subunit in the cytoplasm. YPR138C_degradation_misfolding_c, no gene assigned.
- 608 H2O + 608 ATP + YPR138C_subunit → 608 H+ + 608 phosphate + 16 L-glutamate + 13 L-methionine + 46 L-alanine + 10 L-glutamine + 608 ADP + 17 L-aspartate + 46 L-glycine + 12 L-arginine + 21 L-asparagine + 34 L-serine + 11 L-cysteine + 9 L-histidine + 33 L-isoleucine + 11 L-proline + 28 L-threonine + 16 L-tryptophan + 23 L-tyrosine + 47 L-leucine + 18 L-lysine + 25 L-phenylalanine + 33 L-valine in the cytoplasm. r_YPR138C_subunit_degradation, no gene assigned.
- H2O + GTP + YPR138C → H+ + phosphate + GDP + YPR138C_COP_coated in the endoplasmic reticulum. YPR138C_COPII_TransM_ERGL1B_sec_Sec12p_Sar1p_Sec23p_Sec24p_Bet1p_Bos1p_complex Pre budding complex forming for soluble proteins, no gene assigned.
- YPR138C → YPR138C_mature in the Golgi. YPR138C Mature, no gene assigned.
- YPR139C_misfolding → YPR139C_subunit in the cytoplasm. YPR139C_degradation_misfolding_c, no gene assigned.
- 362 H2O + 362 ATP + YPR139C_subunit → 362 H+ + 362 phosphate + 14 L-glutamate + 8 L-methionine + 10 L-alanine + 9 L-glutamine + 362 ADP + 9 L-aspartate + 17 L-glycine + 10 L-arginine + 17 L-asparagine + 18 L-serine + 5 L-cysteine + 2 L-histidine + 24 L-isoleucine + 11 L-proline + 18 L-threonine + L-tryptophan + 8 L-tyrosine + 35 L-leucine + 33 L-lysine + 12 L-phenylalanine + 19 L-valine in the cytoplasm. r_YPR139C_subunit_degradation, no gene assigned.
- GDP-alpha-D-mannose + YPR139C_M8 → GDP + YPR139C_M8_GNG_G1 in the Golgi. YPR139C M8 GLNG Golgi N linked glycosylation I sec Och1p complex, no gene assigned.
- 9 GDP-alpha-D-mannose + YPR139C_M8_GNG_G1 → 9 GDP + YPR139C_M8_GNG_G2 in the Golgi. YPR139C M8 GLNG Golgi N linked glycosylation II sec MPOLI complex, no gene assigned.
- 30 GDP-alpha-D-mannose + YPR139C_M8_GNG_G2 → 30 GDP + YPR139C_M8_GNG_G3 in the Golgi. YPR139C M8 GLNG Golgi N linked glycosylation III sec MPoLII complex, no gene assigned.
- GDP-alpha-D-mannose + YPR139C_M8_GNG_G3 → GDP + YPR139C_M8_GNG_G4 in the Golgi. YPR139C M8 GLNG Golgi N linked glycosylation II sec Mnn1p Mnn2p Mnn5p complex, no gene assigned.
- YPR139C_M8_GNG_G4 → YPR139C_M8_GNG_G4_mature in the Golgi. YPR139C_M8_GNG_G4 Mature, no gene assigned.
- YPR140W_peptide → YPR140W_folding in the mitochondrion. YPR140W folding into m, no gene assigned.
- YPR140W_folding → YPR140W_misfolding in the mitochondrion. YPR140W Misfolding, no gene assigned.
- YPR140W_misfolding → YPR140W_subunit in the mitochondrion. YPR140W Misfolding, no gene assigned.
- 16 H2O + 16 ATP + YPR156C → 16 H+ + 16 phosphate + 16 ADP + YPR156C_misf in the endoplasmic reticulum. YPR156C ERAD misfold sec Kar2p complex, no gene assigned.
- YPR156C_misf → YPR156C_misf_G1 in the endoplasmic reticulum. YPR156C_ERAD2B, no gene assigned.
- YPR156C_misf_G1 → YPR156C_misf_G2 in the endoplasmic reticulum. YPR156C_ER no real function3, no gene assigned.
- YPR156C_misf_G2 → YPR156C_misf_G3 in the endoplasmic reticulum. YPR156C_ER no real function4, no gene assigned.
- YPR156C_misf_G3 → YPR156C_misf_G4 in the endoplasmic reticulum. YPR156C_GPImisfoldII, no gene assigned.
- YPR156C_misf_G4 → YPR156C_misf_G5 in the endoplasmic reticulum. YPR156C_Survaliancecplx formation of misfoled protein_Yos9p_Hrd3p_Hrd1p_Usa1p_Der1p, no gene assigned.
- YPR156C_misf → YPR156C_misf2 in the endoplasmic reticulum. YPR156C_cycle_accumulation, no gene assigned.
- 160 H2O + 160 ATP + YPR156C_misf2 → 160 H+ + 160 phosphate + 160 ADP + YPR156C_misfolding_acc in the endoplasmic reticulum. YPR156C cycle accumulation sec acc kar2p complex, no gene assigned.
- YPR156C_misf_G6 → YPR156C_misfolding in the cytoplasm. YPR156C ERAD sec Dsk2p Rad23p Uba1p complex, no gene assigned.
- YPR156C_misfolding → YPR156C_subunit in the cytoplasm. YPR156C_degradation_misfolding_c, no gene assigned.
- 808 H2O + 808 ATP + YPR156C_subunit → 808 H+ + 808 phosphate + 29 L-glutamate + 19 L-methionine + 57 L-alanine + 15 L-glutamine + 808 ADP + 20 L-aspartate + 48 L-glycine + 21 L-arginine + 23 L-asparagine + 60 L-serine + 11 L-cysteine + 7 L-histidine + 44 L-isoleucine + 36 L-proline + 30 L-threonine + 13 L-tryptophan + 27 L-tyrosine + 60 L-leucine + 27 L-lysine + 33 L-phenylalanine + 43 L-valine in the cytoplasm. r_YPR156C_subunit_degradation, no gene assigned.
- H2O + GTP + YPR156C → H+ + phosphate + GDP + YPR156C_COP_coated in the endoplasmic reticulum. YPR156C_COPII_TransM_ERGL1B_sec_Sec12p_Sar1p_Sec23p_Sec24p_Bet1p_Bos1p_complex Pre budding complex forming for soluble proteins, no gene assigned.
- YPR156C → YPR156C_mature in the Golgi. YPR156C Mature, no gene assigned.
- YPR159W_misfolding → YPR159W_subunit in the cytoplasm. YPR159W_degradation_misfolding_c, no gene assigned.
- 908 H2O + 908 ATP + YPR159W_subunit → 908 H+ + 908 phosphate + 32 L-glutamate + 13 L-methionine + 42 L-alanine + 27 L-glutamine + 908 ADP + 57 L-aspartate + 54 L-glycine + 25 L-arginine + 43 L-asparagine + 76 L-serine + 6 L-cysteine + 14 L-histidine + 34 L-isoleucine + 45 L-proline + 46 L-threonine + 14 L-tryptophan + 41 L-tyrosine + 52 L-leucine + 20 L-lysine + 32 L-phenylalanine + 27 L-valine in the cytoplasm. r_YPR159W_subunit_degradation, no gene assigned.
- 5 GDP-alpha-D-mannose + YPR159W_M8 → 5 GDP + YPR159W_M8_GNG_G1 in the Golgi. YPR159W M8 GLNG Golgi N linked glycosylation I sec Och1p complex, no gene assigned.
- 45 GDP-alpha-D-mannose + YPR159W_M8_GNG_G1 → 45 GDP + YPR159W_M8_GNG_G2 in the Golgi. YPR159W M8 GLNG Golgi N linked glycosylation II sec MPOLI complex, no gene assigned.
- 150 GDP-alpha-D-mannose + YPR159W_M8_GNG_G2 → 150 GDP + YPR159W_M8_GNG_G3 in the Golgi. YPR159W M8 GLNG Golgi N linked glycosylation III sec MPoLII complex, no gene assigned.
- 5 GDP-alpha-D-mannose + YPR159W_M8_GNG_G3 → 5 GDP + YPR159W_M8_GNG_G4 in the Golgi. YPR159W M8 GLNG Golgi N linked glycosylation II sec Mnn1p Mnn2p Mnn5p complex, no gene assigned.
- YPR159W_M8_GNG_G4 → YPR159W_M8_GNG_G4_mature in the Golgi. YPR159W_M8_GNG_G4 Mature, no gene assigned.
- 7 H2O + 7 ATP + YPR183W → 7 H+ + 7 phosphate + 7 ADP + YPR183W_misf in the endoplasmic reticulum. YPR183W ERAD misfold sec Kar2p complex, no gene assigned.
- YPR183W_misf → YPR183W_misf_G1 in the endoplasmic reticulum. YPR183W_ERAD2B, no gene assigned.
- YPR183W_misf_G1 → YPR183W_misf_G2 in the endoplasmic reticulum. YPR183W_ER no real function3, no gene assigned.
- YPR183W_misf_G2 → YPR183W_misf_G3 in the endoplasmic reticulum. YPR183W_ER no real function4, no gene assigned.
- YPR183W_misf_G3 → YPR183W_misf_G4 in the endoplasmic reticulum. YPR183W_GPImisfoldII, no gene assigned.
- YPR183W_misf_G4 → YPR183W_misf_G5 in the endoplasmic reticulum. YPR183W sec Cue1p Ubc6p Ubc7p Hrd1p Hrd3p Der1p complex, no gene assigned.
- YPR183W_misf_G4 → YPR183W_misf_G5 in the endoplasmic reticulum. YPR183W_ERADM2_sec_Cue1p_Ubc6p_Ubc7p_Doa10p_complex, no gene assigned.
- YPR183W_misf → YPR183W_misf2 in the endoplasmic reticulum. YPR183W_cycle_accumulation, no gene assigned.
- 70 H2O + 70 ATP + YPR183W_misf2 → 70 H+ + 70 phosphate + 70 ADP + YPR183W_misfolding_acc in the endoplasmic reticulum. YPR183W cycle accumulation sec acc kar2p complex, no gene assigned.
- YPR183W_misf_G6 → YPR183W_misfolding in the cytoplasm. YPR183W ERAD sec Dsk2p Rad23p Uba1p complex, no gene assigned.
- YPR183W_misfolding → YPR183W_subunit in the cytoplasm. YPR183W_degradation_misfolding_c, no gene assigned.
- 347 H2O + 347 ATP + YPR183W_subunit → 347 H+ + 347 phosphate + 16 L-glutamate + 9 L-methionine + 17 L-alanine + 10 L-glutamine + 347 ADP + 12 L-aspartate + 17 L-glycine + 13 L-arginine + 9 L-asparagine + 16 L-serine + 3 L-cysteine + 6 L-histidine + 17 L-isoleucine + 15 L-proline + 12 L-threonine + 2 L-tryptophan + 13 L-tyrosine + 29 L-leucine + 16 L-lysine + 17 L-phenylalanine + 19 L-valine in the cytoplasm. r_YPR183W_subunit_degradation, no gene assigned.
- H2O + GTP + YPR183W → H+ + phosphate + GDP + YPR183W_COP_coated in the endoplasmic reticulum. YPR183W_COPII_TransM_ERGL1B_sec_Sec12p_Sar1p_Sec23p_Sec24p_Bet1p_Bos1p_complex Pre budding complex forming for soluble proteins, no gene assigned.
- YPR183W → YPR183W_mature in the Golgi. YPR183W Mature, no gene assigned.
- YPR191W_peptide → YPR191W_folding in the mitochondrion. YPR191W folding into m, no gene assigned.
- YPR191W_folding → YPR191W_misfolding in the mitochondrion. YPR191W Misfolding, no gene assigned.
- YPR191W_misfolding → YPR191W_subunit in the mitochondrion. YPR191W Misfolding, no gene assigned.
- 8 H2O + 8 ATP + YPR192W → 8 H+ + 8 phosphate + 8 ADP + YPR192W_misf in the endoplasmic reticulum. YPR192W ERAD misfold sec Kar2p complex, no gene assigned.
- YPR192W_misf → YPR192W_misf_G1 in the endoplasmic reticulum. YPR192W_ERAD2B, no gene assigned.
- YPR192W_misf_G1 → YPR192W_misf_G2 in the endoplasmic reticulum. YPR192W_ER no real function3, no gene assigned.
- YPR192W_misf_G2 → YPR192W_misf_G3 in the endoplasmic reticulum. YPR192W_ER no real function4, no gene assigned.
- YPR192W_misf_G3 → YPR192W_misf_G4 in the endoplasmic reticulum. YPR192W_GPImisfoldII, no gene assigned.
- YPR192W_misf_G4 → YPR192W_misf_G5 in the endoplasmic reticulum. YPR192W sec Cue1p Ubc6p Ubc7p Hrd1p Hrd3p Der1p complex, no gene assigned.
- YPR192W_misf_G4 → YPR192W_misf_G5 in the endoplasmic reticulum. YPR192W_ERADM2_sec_Cue1p_Ubc6p_Ubc7p_Doa10p_complex, no gene assigned.
- YPR192W_misf → YPR192W_misf2 in the endoplasmic reticulum. YPR192W_cycle_accumulation, no gene assigned.
- 80 H2O + 80 ATP + YPR192W_misf2 → 80 H+ + 80 phosphate + 80 ADP + YPR192W_misfolding_acc in the endoplasmic reticulum. YPR192W cycle accumulation sec acc kar2p complex, no gene assigned.
- YPR192W_misf_G6 → YPR192W_misfolding in the cytoplasm. YPR192W ERAD sec Dsk2p Rad23p Uba1p complex, no gene assigned.
- YPR192W_misfolding → YPR192W_subunit in the cytoplasm. YPR192W_degradation_misfolding_c, no gene assigned.
- 396 H2O + 396 ATP + YPR192W_subunit → 396 H+ + 396 phosphate + 11 L-glutamate + 12 L-methionine + 40 L-alanine + 7 L-glutamine + 396 ADP + 11 L-aspartate + 25 L-glycine + 11 L-arginine + 8 L-asparagine + 24 L-serine + 8 L-cysteine + 9 L-histidine + 17 L-isoleucine + 12 L-proline + 22 L-threonine + 7 L-tryptophan + 8 L-tyrosine + 27 L-leucine + 9 L-lysine + 15 L-phenylalanine + 23 L-valine in the cytoplasm. r_YPR192W_subunit_degradation, no gene assigned.
- H2O + GTP + YPR192W → H+ + phosphate + GDP + YPR192W_COP_coated in the endoplasmic reticulum. YPR192W_COPII_TransM_ERGL1B_sec_Sec12p_Sar1p_Sec23p_Sec24p_Bet1p_Bos1p_complex Pre budding complex forming for soluble proteins, no gene assigned.
- YPR192W → YPR192W_mature in the Golgi. YPR192W Mature, no gene assigned.
- 694 H2O + 694 ATP + Q0045_subunit → 694 H+ + 694 phosphate + 9 L-glutamate + 22 L-methionine + 44 L-alanine + 9 L-glutamine + 694 ADP + 13 L-aspartate + 43 L-glycine + 9 L-arginine + 27 L-asparagine + 43 L-serine + L-cysteine + 16 L-histidine + 49 L-isoleucine + 25 L-proline + 31 L-threonine + 10 L-tryptophan + 24 L-tyrosine + 68 L-leucine + 10 L-lysine + 44 L-phenylalanine + 38 L-valine in the cytoplasm. r_Q0045_subunit_degradation, no gene assigned.
- 62 H2O + 62 ATP + Q0080_subunit → 62 H+ + 62 phosphate + 5 L-methionine + 3 L-glutamine + 62 ADP + L-glycine + 2 L-arginine + L-asparagine + 3 L-serine + 4 L-isoleucine + 3 L-proline + 2 L-threonine + 3 L-tyrosine + 12 L-leucine + L-lysine + 7 L-phenylalanine + 2 L-valine in the cytoplasm. r_Q0080_subunit_degradation, no gene assigned.
- 336 H2O + 336 ATP + Q0085_subunit → 336 H+ + 336 phosphate + 4 L-glutamate + 12 L-methionine + 15 L-alanine + 5 L-glutamine + 336 ADP + 4 L-aspartate + 17 L-glycine + 4 L-arginine + 14 L-asparagine + 18 L-serine + L-cysteine + 4 L-histidine + 34 L-isoleucine + 8 L-proline + 18 L-threonine + 5 L-tryptophan + 11 L-tyrosine + 46 L-leucine + 5 L-lysine + 22 L-phenylalanine + 13 L-valine in the cytoplasm. r_Q0085_subunit_degradation, no gene assigned.
- 500 H2O + 500 ATP + Q0105_subunit → 500 H+ + 500 phosphate + 5 L-glutamate + 18 L-methionine + 22 L-alanine + 6 L-glutamine + 500 ADP + 8 L-aspartate + 25 L-glycine + 11 L-arginine + 20 L-asparagine + 28 L-serine + 4 L-cysteine + 13 L-histidine + 40 L-isoleucine + 19 L-proline + 16 L-threonine + 7 L-tryptophan + 21 L-tyrosine + 43 L-leucine + 7 L-lysine + 36 L-phenylalanine + 37 L-valine in the cytoplasm. r_Q0105_subunit_degradation, no gene assigned.
- 98 H2O + 98 ATP + Q0130_subunit → 98 H+ + 98 phosphate + L-glutamate + 4 L-methionine + 10 L-alanine + L-glutamine + 98 ADP + L-aspartate + 10 L-glycine + L-arginine + 2 L-asparagine + 5 L-serine + L-cysteine + 9 L-isoleucine + 2 L-proline + 3 L-threonine + L-tyrosine + 12 L-leucine + 2 L-lysine + 6 L-phenylalanine + 6 L-valine in the cytoplasm. r_Q0130_subunit_degradation, no gene assigned.
- 326 H2O + 326 ATP + Q0250_subunit → 326 H+ + 326 phosphate + 16 L-glutamate + 9 L-methionine + 15 L-alanine + 9 L-glutamine + 326 ADP + 14 L-aspartate + 12 L-glycine + 5 L-arginine + 8 L-asparagine + 13 L-serine + 4 L-cysteine + 5 L-histidine + 26 L-isoleucine + 13 L-proline + 16 L-threonine + 5 L-tryptophan + 14 L-tyrosine + 29 L-leucine + 8 L-lysine + 12 L-phenylalanine + 19 L-valine in the cytoplasm. r_Q0250_subunit_degradation, no gene assigned.
- 349 H2O + 349 ATP + Q0275_subunit → 349 H+ + 349 phosphate + 7 L-glutamate + 14 L-methionine + 22 L-alanine + 4 L-glutamine + 349 ADP + 5 L-aspartate + 19 L-glycine + 7 L-arginine + 9 L-asparagine + 16 L-serine + 2 L-cysteine + 15 L-histidine + 18 L-isoleucine + 9 L-proline + 20 L-threonine + 9 L-tryptophan + 15 L-tyrosine + 36 L-leucine + 2 L-lysine + 16 L-phenylalanine + 25 L-valine in the cytoplasm. r_Q0275_subunit_degradation, no gene assigned.
- 349 H2O + 349 ATP + YAL039C_subunit → 349 H+ + 349 phosphate + 18 L-glutamate + 15 L-methionine + 13 L-alanine + 12 L-glutamine + 349 ADP + 19 L-aspartate + 20 L-glycine + 13 L-arginine + 10 L-asparagine + 29 L-serine + 4 L-cysteine + 8 L-histidine + 7 L-isoleucine + 25 L-proline + 7 L-threonine + 7 L-tryptophan + 4 L-tyrosine + 17 L-leucine + 14 L-lysine + 11 L-phenylalanine + 17 L-valine in the cytoplasm. r_YAL039C_subunit_degradation, no gene assigned.
- 221 H2O + 221 ATP + YAL044C_subunit → 221 H+ + 221 phosphate + 17 L-glutamate + 6 L-methionine + 10 L-alanine + 8 L-glutamine + 221 ADP + 8 L-aspartate + 14 L-glycine + 5 L-arginine + 9 L-asparagine + 12 L-serine + 3 L-histidine + 6 L-isoleucine + 7 L-proline + 14 L-threonine + 3 L-tryptophan + 6 L-tyrosine + 16 L-leucine + 9 L-lysine + 3 L-phenylalanine + 15 L-valine in the cytoplasm. r_YAL044C_subunit_degradation, no gene assigned.
- 28 H2O + 28 ATP + YAL053W_sp → 28 H+ + 28 phosphate + L-methionine + 2 L-alanine + 28 ADP + L-glycine + L-arginine + L-asparagine + L-serine + 3 L-cysteine + L-isoleucine + 3 L-threonine + 4 L-leucine + 3 L-phenylalanine + L-valine in the cytoplasm. r_YAL053W_SP_degradation, no gene assigned.
- 594 H2O + 594 ATP + YAL062W_subunit → 594 H+ + 594 phosphate + 34 L-glutamate + 11 L-methionine + 40 L-alanine + 18 L-glutamine + 594 ADP + 21 L-aspartate + 46 L-glycine + 16 L-arginine + 21 L-asparagine + 37 L-serine + 6 L-cysteine + 4 L-histidine + 30 L-isoleucine + 14 L-proline + 23 L-threonine + 6 L-tryptophan + 15 L-tyrosine + 27 L-leucine + 31 L-lysine + 21 L-phenylalanine + 37 L-valine in the cytoplasm. r_YAL062W_subunit_degradation, no gene assigned.
- 397 H2O + 397 ATP + YAR015W_subunit → 397 H+ + 397 phosphate + 26 L-glutamate + 4 L-methionine + 19 L-alanine + 9 L-glutamine + 397 ADP + 21 L-aspartate + 19 L-glycine + 12 L-arginine + 9 L-asparagine + 20 L-serine + L-cysteine + 6 L-histidine + 22 L-isoleucine + 13 L-proline + 19 L-threonine + 5 L-tryptophan + 12 L-tyrosine + 29 L-leucine + 29 L-lysine + 11 L-phenylalanine + 21 L-valine in the cytoplasm. r_YAR015W_subunit_degradation, no gene assigned.
- 893 H2O + 893 ATP + YAR035W_subunit → 893 H+ + 893 phosphate + 29 L-glutamate + 10 L-methionine + 53 L-alanine + 36 L-glutamine + 893 ADP + 48 L-aspartate + 33 L-glycine + 46 L-arginine + 31 L-asparagine + 56 L-serine + 11 L-cysteine + 19 L-histidine + 32 L-isoleucine + 30 L-proline + 52 L-threonine + 10 L-tryptophan + 27 L-tyrosine + 67 L-leucine + 26 L-lysine + 33 L-phenylalanine + 39 L-valine in the cytoplasm. r_YAR035W_subunit_degradation, no gene assigned.
- 22 H2O + 22 ATP + YAR071W_sp → 22 H+ + 22 phosphate + L-methionine + 4 L-alanine + 22 ADP + L-asparagine + 3 L-serine + L-isoleucine + L-tyrosine + 3 L-leucine + L-lysine + 2 L-valine in the cytoplasm. r_YAR071W_SP_degradation, no gene assigned.
- 521 H2O + 521 ATP + YBL013W_subunit → 521 H+ + 521 phosphate + 16 L-glutamate + 10 L-methionine + 35 L-alanine + 19 L-glutamine + 521 ADP + 20 L-aspartate + 25 L-glycine + 32 L-arginine + 19 L-asparagine + 23 L-serine + 9 L-cysteine + 8 L-histidine + 21 L-isoleucine + 25 L-proline + 23 L-threonine + 2 L-tryptophan + 7 L-tyrosine + 50 L-leucine + 22 L-lysine + 17 L-phenylalanine + 19 L-valine in the cytoplasm. r_YBL013W_subunit_degradation, no gene assigned.
- 27 H2O + 27 ATP + YBL020W_sp → 27 H+ + 27 phosphate + 2 L-glutamate + L-methionine + L-alanine + 2 L-glutamine + 27 ADP + L-arginine + L-asparagine + 4 L-serine + L-isoleucine + L-proline + 3 L-threonine + 2 L-leucine + 2 L-lysine in the cytoplasm. r_YBL020W_SP_degradation, no gene assigned.
- 413 H2O + 413 ATP + YBL030C_subunit → 413 H+ + 413 phosphate + 8 L-glutamate + 11 L-methionine + 34 L-alanine + 10 L-glutamine + 413 ADP + 14 L-aspartate + 35 L-glycine + 15 L-arginine + 9 L-asparagine + 23 L-serine + 4 L-cysteine + 13 L-isoleucine + 10 L-proline + 15 L-threonine + 3 L-tryptophan + 13 L-tyrosine + 34 L-leucine + 27 L-lysine + 20 L-phenylalanine + 21 L-valine in the cytoplasm. r_YBL030C_subunit_degradation, no gene assigned.
- 448 H2O + 448 ATP + YBL033C_subunit → 448 H+ + 448 phosphate + 22 L-glutamate + 7 L-methionine + 22 L-alanine + 14 L-glutamine + 448 ADP + 26 L-aspartate + 31 L-glycine + 25 L-arginine + 20 L-asparagine + 21 L-serine + 7 L-cysteine + 11 L-histidine + 20 L-isoleucine + 13 L-proline + 22 L-threonine + 3 L-tryptophan + 10 L-tyrosine + 35 L-leucine + 16 L-lysine + 6 L-phenylalanine + 15 L-valine in the cytoplasm. r_YBL033C_subunit_degradation, no gene assigned.
- 752 H2O + 752 ATP + YBL039C_subunit → 752 H+ + 752 phosphate + 48 L-glutamate + 18 L-methionine + 30 L-alanine + 15 L-glutamine + 752 ADP + 35 L-aspartate + 48 L-glycine + 21 L-arginine + 20 L-asparagine + 30 L-serine + 8 L-cysteine + 20 L-histidine + 40 L-isoleucine + 23 L-proline + 35 L-threonine + 6 L-tryptophan + 18 L-tyrosine + 55 L-leucine + 45 L-lysine + 19 L-phenylalanine + 46 L-valine in the cytoplasm. r_YBL039C_subunit_degradation, no gene assigned.
- 594 H2O + 594 ATP + YBL045C_subunit → 594 H+ + 594 phosphate + 25 L-glutamate + 7 L-methionine + 38 L-alanine + 19 L-glutamine + 594 ADP + 22 L-aspartate + 26 L-glycine + 15 L-arginine + 36 L-asparagine + 47 L-serine + L-cysteine + 9 L-histidine + 21 L-isoleucine + 13 L-proline + 27 L-threonine + 7 L-tryptophan + 8 L-tyrosine + 53 L-leucine + 31 L-lysine + 20 L-phenylalanine + 33 L-valine in the cytoplasm. r_YBL045C_subunit_degradation, no gene assigned.
- 339 H2O + 339 ATP + YBL064C_subunit → 339 H+ + 339 phosphate + 11 L-glutamate + 3 L-methionine + 17 L-alanine + 11 L-glutamine + 339 ADP + 20 L-aspartate + 11 L-glycine + 11 L-arginine + 12 L-asparagine + 17 L-serine + 3 L-cysteine + 3 L-histidine + 20 L-isoleucine + 15 L-proline + 18 L-threonine + 4 L-tryptophan + 5 L-tyrosine + 17 L-leucine + 25 L-lysine + 18 L-phenylalanine + 21 L-valine in the cytoplasm. r_YBL064C_subunit_degradation, no gene assigned.